One subsystem of AGORA2 Escherichia coli KTE125, a genome-scale metabolic model of Escherichia coli KTE125, version 2.01: 6 reactions and 14 genes.

- D-Glucose 1-phosphate + GTP + H+ -> GDP-glucose + Diphosphate in the cytosol. GTP:alpha-D-glucose-1-phosphate guanylyltransferase, encoded by WP_000030749.1 or WIO_RS18785 or WP_000011612.1 or WIO_RS07705.
- CDP-3,6-dideoxy-D-glucose <-> CDP-3,6-dideoxy-D-mannose in the cytosol. CDP-3,6-dideoxy-D-glucose 2-epimerase, encoded by WIO_RS03115 or WP_001306792.1.
- ADP + D-Glucose 1-phosphate + H+ <-> ADP alpha-D-glucoside(2-) + phosphate in the cytosol. ADP:glucose-1-phosphate adenylyltransferase, encoded by WP_001090392.1.
- dTTP + D-Glucose 1-phosphate + H+ -> dTDP-glucose(2-) + Diphosphate in the cytosol. Glucose-1-Phosphate Thymidylyltransferase (EC 2.7.7.24), encoded by WP_000676063.1 or WIO_RS03100 or WIO_RS0123685.
- dTDP-glucose(2-) -> dTDP-4-dehydro-6-deoxy-alpha-D-glucose(2-) + H2O in the cytosol. DTDPglucose 4, 6-Dehydratase (EC 4.2.1.46), encoded by WIO_RS03105 or WP_001226594.1.
- ATP + alpha-D-Ribose 5-phosphate <-> ADP + H+ + D-Ribose 1,5-bisphosphate in the cytosol. ATP:D-ribose-5-phosphate 1-phosphotransferase, encoded by WIO_RS17305 or WP_000068076.1.

Genes: WP_000030749.1, WIO_RS18785, WP_000011612.1, WIO_RS07705, WIO_RS03115, WP_001306792.1, WP_001090392.1, WP_000676063.1, WIO_RS03100, WIO_RS0123685, WIO_RS17305, WP_000068076.1, WIO_RS03105, WP_001226594.1

Subsystem: Nucleotide sugar metabolism